LPlantarum (Anna-cell/mimeco): L-cysteine biosynthesis III (from L-homocysteine)
Organism: an organism or community that the file does not name
10 reactions and 4 genes.

1. L-Serine hydro-lyase (adding homocysteine) (rxn00953_c0), EC 4.2.1.22, 4.2.1.21
   L-Serine + Homocysteine <=> H2O + Cystathionine  (cytosol)
   Genes: WP_003641836.1
   KEGG R01289; MetaNetX MNXR106903

2. L-cystathionine cysteine-lyase (deaminating; 2-oxobutanoate-forming) (rxn00742_c0), EC 4.4.1.1, 4.2.1.15
   H2O + Cystathionine => NH3 + 2-Oxobutyrate + L-Cysteine  (cytosol)
   Genes: WP_003643702.1 or WP_013355804.1 or WP_022638783.1

3. L-Cysteine hydrogen-sulfide-lyase (deaminating; pyruvate-forming) (rxn00566_c0), EC 4.4.1.1, 4.2.1.15
   H2O + L-Cysteine => H+ + Pyruvate + NH3 + H2S  (cytosol)
   Genes: WP_003643702.1 or WP_013355804.1 or WP_022638783.1
   KEGG R00782; MetaNetX MNXR96994

4. L-Cystine L-Cysteine-lyase (deaminating) (rxn01735_c0), EC 4.4.1.1, 4.2.1.15
   H2O + L-Cystine <=> Pyruvate + NH3 + Thiocysteine  (cytosol)
   Genes: WP_003643702.1 or WP_013355804.1 or WP_022638783.1
   KEGG R02408; MetaNetX MNXR96943

5. L-serine hydro-lyase (adding hydrogen sulfide, L-cysteine-forming) (rxn05909_c0), EC 4.2.1.22, 4.2.1.21
   H+ + L-Serine + H2S <=> H2O + L-Cysteine  (cytosol)
   Genes: WP_003641836.1
   KEGG R00891; MetaNetX MNXR96986

6. Selenomethionine methanethiol-lyase (deaminating) (rxn03263_c0), EC 4.4.1.1, 4.2.1.15
   H2O + Selenomethionine <=> NH3 + 2-Oxobutyrate + Methaneselenol  (cytosol)
   Genes: WP_003643702.1 or WP_013355804.1 or WP_022638783.1
   KEGG R04770; MetaNetX MNXR109104

7. Selenocystathionine Lysteine-lyase (deaminating) (rxn03374_c0), EC 4.4.1.1, 4.2.1.15
   H2O + Selenocystathionine <=> NH3 + 2-Oxobutyrate + Selenocysteine  (cytosol)
   Genes: WP_003643702.1 or WP_013355804.1 or WP_022638783.1
   KEGG R04930; MetaNetX MNXR104315

8. L-Serine hydro-lyase (adding homocysteine) (rxn03380_c0), EC 4.2.1.22, 4.2.1.21
   L-Serine + Selenohomocysteine <=> H2O + Selenocystathionine  (cytosol)
   Genes: WP_003641836.1
   KEGG R04942; MetaNetX MNXR104317

9. 2-Aminobut-2-enoate aminohydrolase (spontaneous) (rxn14167_c0), EC 4.4.1.1, 4.2.1.15
   H2O + 2-Aminobut-2-enoate => NH3 + 2-Oxobutyrate  (cytosol)
   Genes: WP_003643702.1 or WP_013355804.1 or WP_022638783.1
   KEGG R08637; MetaNetX MNXR112157

10. L-serine hydro-lyase (adding homocysteine; L-cystathionine-forming) (rxn15167_c0), EC 4.2.1.22, 4.2.1.21
   L-Serine + Homocysteine <=> H2O + (2R)-2-azaniumyl-4-{[(2R)-2-azaniumyl-2-carboxylatoethyl]sulfanyl}butanoate  (cytosol)
   Genes: WP_003641836.1

Genes: WP_003643702.1, WP_013355804.1, WP_022638783.1, WP_003641836.1